One subsystem of AGORA 1.03 Lautropia mirabilis ATCC 51599, a genome-scale metabolic model of Lautropia mirabilis ATCC 51599: 10 reactions and 11 genes.

- 2 Acetyl-CoA <-> Acetoacetyl-CoA + CoA in the cytosol. Acetyl Coenzyme A C-Acetyltransferase (EC 2.3.1.9), encoded by (g.3587.peg.345 or g.3587.peg.1713) or (g.3587.peg.345 or g.3587.peg.1713).
- chorismate + L-glutamine -> anthranilate + L-glutamate(1-) + H+ + pyruvate in the cytosol. anthranilate synthase (EC 4.1.3.27), encoded by 887898.3.peg.1735 or 887898.3.peg.1744.
- anthranilate + 5-Phospho-alpha-D-ribose 1-diphosphate -> Diphosphate + N-(5-Phospho-D-ribosyl)anthranilate in the cytosol. anthranilate phosphoribosyltransferase (EC 2.4.2.18), encoded by 887898.3.peg.1745.
- N-(5-Phospho-D-ribosyl)anthranilate <-> 1-(2-Carboxyphenylamino)-1-deoxy-D-ribulose 5-phosphate in the cytosol. phosphoribosylanthranilate isomerase (EC 5.3.1.24), encoded by 887898.3.peg.2120.
- 1-(2-Carboxyphenylamino)-1-deoxy-D-ribulose 5-phosphate + H+ -> C-(3-Indolyl)-glycerol 3-phosphate + CO2 + H2O in the cytosol. indole-3-glycerol-phosphate synthase (EC 4.1.1.48), encoded by 887898.3.peg.1746.
- C-(3-Indolyl)-glycerol 3-phosphate + L-serine -> Glyceraldehyde 3-phosphate + H2O + L-tryptophan in the cytosol. tryptophan synthase (indoleglycerol phosphate) (EC 4.2.1.20), encoded by 887898.3.peg.2118 or 887898.3.peg.2119.
- 2-Oxoglutarate + L-tryptophan <-> L-glutamate(1-) + Indolepyruvate in the cytosol. tryptophan transaminase (EC 2.6.1.27), encoded by 887898.3.peg.1613 or 887898.3.peg.2411.
- C-(3-Indolyl)-glycerol 3-phosphate -> Glyceraldehyde 3-phosphate + Indole in the cytosol. tryptophan synthase (indoleglycerol phosphate) (EC 4.1.2.8, 4.2.1.20), encoded by 887898.3.peg.2118 or 887898.3.peg.2119.
- Indole + L-serine -> H2O + L-tryptophan in the cytosol. tryptophan synthase (indole) (EC 4.2.1.122, 4.2.1.20), encoded by 887898.3.peg.2118 or 887898.3.peg.2119.
- chorismate + Ammonium -> anthranilate + H2O + H+ + pyruvate in the cytosol. anthranilate synthase 2 (EC 4.1.3.27), encoded by 887898.3.peg.1735 or 887898.3.peg.1744.

Subsystem: Tryptophan metabolism